Citrate cycle (TCA cycle) in Staphylococcus lugdunensis
Subsystem of 28035.9 (emmamglass/PATHGENN), a genome-scale metabolic model of Staphylococcus lugdunensis. It holds 13 reactions and 17 genes.
The model file names no subsystems; reactions are grouped by the subsystem or pathway that their identifiers have in BiGG, VMH, KEGG or MetaCyc, so a group may be only a fragment of its pathway.
Gene identifiers with a prefix, such as slg:SLGD_01735, appear to be sequence matches in KEGG and can belong to other species.

1. Complex_II, EC 1.3.5.1
   Q + Succinate ⇌ Fumarate + QH2  (cytosol)
   Genes: slg:SLGD_01735 or sln:SLUG_17300 or slg:SLGD_01733 or lbq:CKQ53_17280 or ecln:ECNIH4_08390 or pam:PANA_4117

2. Fumarate Hydratase, EC 4.2.1.2
   L-Malate ⇌ H2O + Fumarate  (cytosol)
   Genes: ccv:CCV52592_0433 or slg:SLGD_01110

3. Succinate Thiokinase, EC 6.2.1.5
   ATP + CoA + Succinate ⇌ ADP + Phosphate + Succinyl-CoA  (cytosol)
   Genes: sln:SLUG_16520 or sln:SLUG_16530

4. 2-oxoacid dehydrogenase family protein, EC 2.3.1.61
   Dihydrolipoamide-E + Succinyl-CoA ⇌ S-Succinyldihydrolipoamide-E + CoA  (cytosol)
   Genes: slg:SLGD_01506

5. 2-oxoglutarate dehydrogenase E1 component, putative / oxoglutarate decarboxylase, putative / alpha-ketoglutaric dehydrogenase, putative, EC 1.2.4.2
   3-Carboxy-1-hydroxypropyl-ThPP + Enzyme N6-(lipoyl)lysine ⇌ TPP + S-Succinyldihydrolipoamide-E  (cytosol)
   Genes: slg:SLGD_01507

6. 2-Oxoglutarate Dehydrogenase E1 Component, Putative / Oxoglutarate Decarboxylase, Putative / Alpha-Ketoglutaric Dehydrogenase, Putative, EC 1.2.4.2
   2-Oxoglutarate + TPP + H+ → 3-Carboxy-1-hydroxypropyl-ThPP + CO2  (cytosol)
   Genes: slg:SLGD_01507

7. Malate Dehydrogenase (Nad), EC 1.1.1.299, 1.1.1.37
   NAD + L-Malate ⇌ NADH + Oxaloacetate + H+  (cytosol)
   Genes: slg:SLGD_02139

8. Citrate Synthase, EC 2.3.3.1, 2.3.3.16, 2.3.3.3
   Oxaloacetate + H2O + Acetyl-CoA → Citrate + CoA + H+  (cytosol)
   Genes: slg:SLGD_01234

9. Aconitate Hydratase, EC 4.2.1.3, 4.2.1.4
   Citrate ⇌ H2O + cis-Aconitate  (cytosol)
   Genes: slg:SLGD_01549

10. Aconitate Hydratase, Cytoplasmic, Putative / Citrate Hydro-Lyase/Aconitase, Putative, EC 4.2.1.3
   cis-Aconitate + H2O ⇌ Isocitrate  (cytosol)
   Genes: slg:SLGD_01549

11. Isocitrate:Nadp+ Oxidoreductase, EC 1.1.1.42
   Isocitrate + NADP ⇌ NADPH + H+ + Oxalosuccinate  (cytosol)
   Genes: slg:SLGD_01235

12. IDH (ambiguous), EC 1.1.1.42, 4.1.1.-
   Oxalosuccinate + H+ → CO2 + 2-Oxoglutarate  (cytosol)
   Genes: slg:SLGD_01235

13. Pyruvic Carboxylase, EC 6.4.1.1
   ATP + Pyruvate + H2CO3 → ADP + Phosphate + Oxaloacetate + H+  (cytosol)
   Genes: sln:SLUG_17560